# Histidine metabolism - Variovorax sp. EBFNA2
KEGG pathway vae00340
Organism: Variovorax sp. EBFNA2 (Prokaryotes > Bacteria > Betaproteobacteria > Variovorax)
Projected from a reference pathway through KEGG orthologs, so not all of it need apply to this organism.
Only part of this genome's gene assignments is listed here.
Class: Metabolism > Amino acid metabolism

[Histidine biosynthesis, PRPP => histidine (module M00026, complete in this genome)]
(1) 5-Phospho-alpha-D-ribose 1-diphosphate <=> 1-(5-Phospho-D-ribosyl)-ATP. 1-(5-Phospho-D-ribosyl)-ATP + Diphosphate <=> ATP + 5-Phospho-alpha-D-ribose 1-diphosphate (R01071, EC 2.4.2.17). Catalysed by ATP phosphoribosyltransferase: hisG (RZE79_05455).
(2) 1-(5-Phospho-D-ribosyl)-ATP => Phosphoribosyl-AMP. Reaction R04035.
(3) Phosphoribosyl-AMP => 5-(5-Phospho-D-ribosylaminoformimino)-1-(5-phosphoribosyl)-imidazole-4-carboxamide. Phosphoribosyl-AMP + H2O <=> 5-(5-Phospho-D-ribosylaminoformimino)-1-(5-phosphoribosyl)-imidazole-4-carboxamide (R04037, EC 3.5.4.19). Catalysed by phosphoribosyl-AMP cyclohydrolase: hisI (RZE79_05525).
(4) 5-(5-Phospho-D-ribosylaminoformimino)-1-(5-phosphoribosyl)-imidazole-4-carboxamide <=> N-(5'-Phospho-D-1'-ribulosylformimino)-5-amino-1-(5''-phospho-D-ribosyl)-4-imidazolecarboxamide (R04640, EC 5.3.1.16). Catalysed by phosphoribosylformimino-5-aminoimidazole carboxamide ribotide isomerase: hisA (RZE79_05490).
(5) N-(5'-Phospho-D-1'-ribulosylformimino)-5-amino-1-(5''-phospho-D-ribosyl)-4-imidazolecarboxamide => D-erythro-1-(Imidazol-4-yl)glycerol 3-phosphate. N-(5'-Phospho-D-1'-ribulosylformimino)-5-amino-1-(5''-phospho-D-ribosyl)-4-imidazolecarboxamide + L-Glutamine <=> D-erythro-1-(Imidazol-4-yl)glycerol 3-phosphate + 1-(5'-Phosphoribosyl)-5-amino-4-imidazolecarboxamide + L-Glutamate (R04558, EC 4.3.2.10). Catalysed by imidazole glycerol-phosphate synthase subunit HisF: hisF (RZE79_05520); imidazole glycerol-phosphate synthase subunit HisH: hisH (RZE79_05485).
(6) D-erythro-1-(Imidazol-4-yl)glycerol 3-phosphate => 3-(Imidazol-4-yl)-2-oxopropyl phosphate. D-erythro-1-(Imidazol-4-yl)glycerol 3-phosphate <=> 3-(Imidazol-4-yl)-2-oxopropyl phosphate + H2O (R03457, EC 4.2.1.19). Catalysed by imidazoleglycerol-phosphate dehydratase: hisB (RZE79_05480).
(7) 3-(Imidazol-4-yl)-2-oxopropyl phosphate <=> L-Histidinol phosphate. Reaction R03243.
(8) L-Histidinol phosphate => L-Histidinol. L-Histidinol phosphate + H2O <=> L-Histidinol + Orthophosphate (R03013, EC 3.1.3.15). Catalysed by histidinol-phosphatase: hisN (RZE79_04535).
(9) L-Histidinol => L-Histidinal. L-Histidinol + NAD+ <=> L-Histidinal + NADH + H+ (R03012, EC 1.1.1.23). Catalysed by histidinol dehydrogenase: hisD (RZE79_05460).
(10) L-Histidinal => L-Histidine. L-Histidinal + H2O + NAD+ <=> L-Histidine + NADH + H+ (R01163, EC 1.1.1.23). Catalysed by histidinol dehydrogenase: hisD.

[Histidine degradation, histidine => N-formiminoglutamate => glutamate (module M00045, complete in this genome)]
(1) L-Histidine => Urocanate. L-Histidine <=> Urocanate + Ammonia (R01168, EC 4.3.1.3). Catalysed by histidine ammonia-lyase: hutH (RZE79_01055).
(2) Urocanate => 4-Imidazolone-5-propanoate. 4-Imidazolone-5-propanoate <=> Urocanate + H2O (R02914, EC 4.2.1.49). Catalysed by urocanate hydratase: hutU (RZE79_01060).
(3) 4-Imidazolone-5-propanoate => N-Formimino-L-glutamate. 4-Imidazolone-5-propanoate + H2O <=> N-Formimino-L-glutamate (R02288, EC 3.5.2.7). Catalysed by imidazolonepropionase: hutI (RZE79_01090).
(4) N-Formimino-L-glutamate => N-Formyl-L-glutamate. Reaction R02286.
(5) N-Formyl-L-glutamate => L-Glutamate. N-Formyl-L-glutamate + H2O <=> Formate + L-Glutamate (R00525, EC 3.5.1.68). Catalysed by N-formylglutamate deformylase: hutG (RZE79_01100).

[Further reactions]
  L-Glutamate + L-Cysteine => gamma-L-Glutamyl-L-cysteine. ATP + L-Glutamate + L-Cysteine <=> ADP + Orthophosphate + gamma-L-Glutamyl-L-cysteine (R00894, EC 6.3.2.2). Catalysed by glutamate---cysteine ligase: gshA (RZE79_02345), gshA (RZE79_21390).
  L-Histidine => Hercynine. L-Histidine + 3 S-Adenosyl-L-methionine + H+ <=> Hercynine + 3 S-Adenosyl-L-homocysteine (R01169, EC 2.1.1.44). Catalysed by L-histidine Nalpha-methyltransferase: egtD (RZE79_21605).

[Modules complete in this genome]
  Histidine biosynthesis, PRPP => histidine (M00026)
  Histidine degradation, histidine => N-formiminoglutamate => glutamate (M00045)
